One subsystem of 16bestgem Ectocarpus sp6 SP, a genome-scale metabolic model of Ectocarpus: 5 reactions and 16 genes.

- NAD+ + (2S,3S)-3-hydroxy-2-methylbutanoyl-CoA <-> 2-methylacetoacetyl-CoA + H+ + NADH in the cytosol. (2S,3S)-3-hydroxy-2-methylbutanoyl-CoA:NAD+ oxidoreductase, encoded by Ecto_sp6_S_contig63_15159_1.
- 2-methylacetoacetyl-CoA + coenzyme A <-> propanoyl-CoA + acetyl-CoA in the cytosol. Propanoyl-CoA:acetyl-CoA C-acyltransferase, encoded by (Ecto_sp6_S_contig8_17181_1) or (Ecto_sp6_S_contig101_808_1) or (Ecto_sp6_S_contig43_12239_1) or (Ecto_sp6_S_contig13_2729_1) or (Ecto_sp6_S_contig3_8896_1) or (Ecto_sp6_S_contig28_8347_1).
- L-isoleucine + 2-oxoglutarate <-> L-glutamate + (3S)-3-methyl-2-oxopentanoate in the cytosol. L-Isoleucine:2-oxoglutarate aminotransferase, encoded by (Ecto_sp6_S_contig20_6206_1 and Ecto_sp6_S_contig20_6203_1) or (Ecto_sp6_S_contig20_6207_1) or (Ecto_sp6_S_contig20_6203_1) or (Ecto_sp6_S_contig2_6024_1) or (Ecto_sp6_S_contig20_6206_1).
- (3S)-3-methyl-2-oxopentanoate + NAD+ + coenzyme A <-> (2S)-2-methylbutanoyl-CoA + NADH + CO2 in the cytosol. (S)-3-methyl-2-oxopentanoate dehydrogenase (acylating), encoded by (Ecto_sp6_S_contig48_12848_1) or (Ecto_sp6_S_contig48_12849_1) or (Ecto_sp6_S_contig178_5120_1).
- (2S)-2-methylbutanoyl-CoA + an oxidized electron-transfer flavoprotein + H+ <-> (E)-2-methylcrotonoyl-CoA + a reduced electron-transfer flavoprotein in the cytosol. 2-methyl branched chain acyl-CoA dehydrogenase, encoded by (Ecto_sp6_S_contig45_12446_1) or (Ecto_sp6_S_contig21_6574_1).

Subsystem: L-isoleucine degradation I